Path2Models BMID000000140923: Arachidonic acid metabolism
Organism: Mycobacterium tuberculosis (strain ATCC 25177 / H37Ra)
1 reaction and 2 genes.
The model assigns no subsystems; reactions are grouped by the KEGG pathway of their KEGG reaction, so a group may be only a fragment of its pathway. Arrows are two-way because the pipeline did not curate directions.

1. (5-Glutamyl)-peptide:amino-acid 5-glutamyltransferase (MNXR59551_i), EC 2.3.2.2
   H(+) + an L-amino acid + leukotriene C4 <-> 5-L-glutamyl amino acid + leukotriene D4  (intracellular)
   Genes: MRA_0782 or MRA_2418